One subsystem of gaz_fluxes_update (AzizBenA/iABA974_SoF1_GEM), a genome-scale metabolic model of an organism or community that the file does not name: 7 reactions and 4 genes.
The model file names no subsystems; reactions are grouped by the subsystem or pathway that their identifiers have in BiGG, VMH, KEGG or MetaCyc, so a group may be only a fragment of its pathway.

1. (S)-2-Acetolactate pyruvate-lyase (carboxylating), EC 2.2.1.6
   (S)-2-Acetolactate + Thiamine diphosphate <-> Hydroxy ethyl Thiamin diphosphate + Pyruvate  (cytosol)
   Genes: AAFOLC_07030

2. Homocitrate synthase
   Acetyl-CoA + 2-Oxoglutarate + H2O + 2 H+ -> CoA + 2 Hydroxybutane 1 2 4 tricarboxylate C7H7O7  (cytosol)
   Genes: AAFOLC_06685

3. L-Aspartate 2-oxoglutarate aminotransferase
   L-Arogenate + Oxaloacetate <-> L-Aspartate + Prephenate + H+  (cytosol)

4. Phospho-threonine phosphatase
   H2O + L-Threonine O-3-phosphate <-> Phosphate + L-Threonine  (cytosol)

5. PUTA3, EC 1.2.1.88, 1.5.1.12
   L-Glutamate 5-semialdehyde + H2O + NAD+ -> L-Glutamate + 2 H+ + NADH  (cytosol)
   Genes: AAFOLC_16295

6. Ornithine transacetylase, EC 2.3.1.35
   N2-Acetyl-L-ornithine + L-Glutamate <-> N-Acetyl-L-glutamate + Ornithine  (cytosol)
   Genes: AAFOLC_20205

7. Phenylpyruvate oxidation chemical
   O2 + Phenylpyruvate <-> Benzaldehyde + H+ + Oxalate  (cytosol)

Genes: AAFOLC_07030, AAFOLC_06685, AAFOLC_20205, AAFOLC_16295

Subsystem: Amino Acid Metabolism